# Lysine Biosynthesis (SMP0381394)

Organism: Porphyromonas uenonis DSM 23387 = JCM 13868
Category: Metabolite Pathway / Metabolic
Propagated by homology from SMP0000794

## Summary
Lysine is biosynthesized from L-aspartic acid. L-Aspartic acid can be incorporated into the cell through various methods: C4 dicarboxylate/orotate:H+ symporter, glutamate/aspartate:H+ symporter GltP, dicarboxylate transporter, C4 dicarboxylate/C4 monocarboxylate transporter DauA, and glutamate/aspartate ABC transporter. L-Aspartic acid is phosphorylated by an ATP-driven aspartate kinase resulting in ADP and L-aspartyl-4-phosphate. L-Aspartyl-4-phosphate is then dehydrogenated through an NADPH-driven aspartate semialdehyde dehydrogenase resulting in a release of phosphate, NADP, and L-aspartic 4-semialdehyde (involved in methionine biosynthesis). L-Aspartic 4-semialdehyde interacts with a pyruvic acid through a 4-hydroxy-tetrahydrodipicolinate synthase resulting in a release of hydrogen ion, water, and (2S,4S)-4-hydroxy-2,3,4,5-tetrahydrodipicolinate. The latter compound is then reduced by an NADPH-driven 4-hydroxy-tetrahydrodipicolinate reductase resulting in a release of water, NADP, and (S)-2,3,4,5-tetrahydrodipicolinate, This compound interacts with succinyl-CoA and water through a tetrahydrodipicolinate succinylase resulting in a release of coenzyme A and N-succinyl-2-amino-6-ketopimelate. This compound interacts with L-glutamic acid through an N-succinyldiaminopimelate aminotransferase resulting in oxoglutaric acid and N-succinyl-L,L-2,6-diaminopimelate. The latter compound is then desuccinylated by reacting with water through an N-succinyl-L-diaminopimelate desuccinylase resulting in a succinic acid and L,L-diaminopimelate. This compound is then isomerized through a diaminopimelate epimerase resulting in a meso-diaminopimelate (involved in peptidoglycan biosynthesis I). This compound is then decarboxylated by a diaminopimelate decarboxylase resulting in a release of carbon dioxide and L-lysine. L-Lysine is then incorporated into the lysine degradation pathway. Lysine also regulates its own biosynthesis by repressing dihydrodipicolinate synthase and also by repressing lysine-sensitive aspartokinase 3. Diaminopielate is a precursor for lysine as well as other cell wall components. Synthesis of lysine starts by converting L-aspartic acid (L-aspartate) to L-Aspartyl-4-phosphate by aspartate kinase. L-Aspartyl-4-phosphate transforms to form L-aspartic 4-semialdehyde (L-aspartate semialdehyde) by aspartate semialdehyde dehydrogenase with NADPH. L-aspartic 4-semialdehyde can start the metabolic pathway of synthesis of methionine as well as synthesis of threonine. Aspartate kinase can be regulated by its end product: L-Lysine.